adipate biosynthesis in an organism or community that the file does not name
Subsystem of EL (cumbof/muODE), a genome-scale metabolic model of an organism or community that the file does not name. It holds 13 reactions.

reaction | equation | compartment | EC | gene rule | PMID
3-Hydroxypropionyl-CoA hydro-lyase | 3-Hydroxypropanoyl-CoA ⇌ H2O + Acrylyl-CoA | cytosol | 4.2.1.116 | - | -
(S)-3-Hydroxydodecanoyl-CoA hydro-lyase | (S)-3-Hydroxydodecanoyl-CoA ⇌ H2O + (2E)-Dodecenoyl-CoA | cytosol | 4.2.1.74 | - | -
(2S,3S)-3-Hydroxy-2-methylbutanoyl-CoA hydro-liase | 2-methyl-3-hydroxy-butyryl-CoA ⇌ H2O + Tiglyl-CoA | cytosol | 4.2.1.150 | - | -
(S)-3-Hydroxyisobutyryl-CoA hydro-lyase | H2O + Methacrylyl-CoA ⇌ (S)-3-Hydroxyisobutyryl-CoA | cytosol | 4.2.1.150 | - | -
(S)-3-Hydroxyhexadecanoyl-CoA hydro-lyase | (S)-3-Hydroxyhexadecanoyl-CoA ⇌ H2O + (2E)-Hexadecenoyl-CoA | cytosol | 4.2.1.74 | - | -
(S)-3-Hydroxytetradecanoyl-CoA hydro-lyase | (S)-3-Hydroxytetradecanoyl-CoA ⇌ H2O + (2E)-Tetradecenoyl-CoA | cytosol | 4.2.1.74 | - | -
(S)-Hydroxydecanoyl-CoA hydro-lyase | (S)-Hydroxydecanoyl-CoA ⇌ H2O + (2E)-Decenoyl-CoA | cytosol | 4.2.1.74 | - | -
(S)-Hydroxyoctanoyl-CoA hydro-lyase | (S)-Hydroxyoctanoyl-CoA ⇌ H2O + (2E)-Octenoyl-CoA | cytosol | 4.2.1.74 | - | -
(S)-Hydroxyhexanoyl-CoA hydro-lyase | (S)-Hydroxyhexanoyl-CoA ⇌ H2O + (2E)-Hexenoyl-CoA | cytosol | 4.2.1.74 | - | -
(3S)-3-Hydroxyacyl-CoA hydro-lyase | (S)-3-Hydroxyacyl-CoA ⇌ H2O + trans-2-Enoyl-CoA | cytosol | 4.2.1.74 | - | -
rxn07679 | 3-Hydroxy-OPC8-CoA ⇌ H2O + trans-2-Enoyl-OPC8-CoA | cytosol | 4.2.1.74 | - | -
rxn07683 | 3-Hydroxy-OPC6-CoA ⇌ H2O + trans-2-Enoyl-OPC6-CoA | cytosol | 4.2.1.74 | - | -
rxn07687 | 3-Hydroxy-OPC4-CoA ⇌ H2O + trans-2-Enoyl-OPC4-CoA | cytosol | 4.2.1.74 | - | -